A KEGG organism pathway
Organism: Pseudomonas putida ND6 (Prokaryotes > Bacteria > other Gammaproteobacteria > Pseudomonas)
The steps and any description are KEGG's general ones. This genome's genes are matched to them by orthology.

## Genes
* YSA_04277: N-acetylglucosamine-binding protein A [K21712]

This pathway is Vibrio cholerae infection - Pseudomonas putida ND6.
KEGG pathway ppi05110
Class: Human Diseases > Infectious disease: bacterial
